KBase model GCF_000023245.1: Valine, leucine and isoleucine degradation
Organism: Actinosynnema mirum DSM 43827
22 reactions and 42 genes.
The model file names no subsystems; reactions are grouped by the subsystem or pathway that their identifiers have in BiGG, VMH, KEGG or MetaCyc, so a group may be only a fragment of its pathway.

1. (2S,3S)-3-hydroxy-2-methylbutanoyl-CoA:NAD+ oxidoreductase, EC 1.1.1.178, 1.1.1.35
   NAD + 2-methyl-3-hydroxy-butyryl-CoA ⇌ NADH + H+ + 2-Methylacetoacetyl-CoA  (cytosol)
   Genes: AMIR_RS16380 and AMIR_RS10400 and AMIR_RS21765 and AMIR_RS07750 and AMIR_RS28100 and AMIR_RS15915 and AMIR_RS00240
   KEGG R04203

2. acetyl-CoA:propanoyl-CoA 2-C-acetyltransferase, EC 2.3.1.16, 2.3.1.9
   Acetyl-CoA + Propionyl-CoA ⇌ CoA + 2-Methylacetoacetyl-CoA  (cytosol)
   Genes: AMIR_RS21760 or (AMIR_RS03520 and AMIR_RS07755 and AMIR_RS34545 and AMIR_RS00845 and AMIR_RS30255 and AMIR_RS28095)
   KEGG R00927

3. 2-methylpropanoyl-CoA:enzyme N6-(dihydrolipoyl)lysine S-(2-methylpropanoyl)transferase, EC 2.3.1.168
   Dihydrolipoamide + Isobutyryl-CoA ⇌ CoA + S-(2-Methylpropionyl)-dihydrolipoamide  (cytosol)
   Genes: AMIR_RS06770 and AMIR_RS24820 and AMIR_RS34590
   KEGG R02662

4. rxn07431, EC 1.2.4.4
   Lipoamide + 2-Methyl-1-hydroxypropyl-TPP ⇌ TPP + S-(2-Methylpropionyl)-dihydrolipoamide  (cytosol)
   Genes: AMIR_RS24825 and AMIR_RS24830
   KEGG R07600

5. rxn07434, EC 1.2.4.4
   TPP + H+ + 3MOP → CO2 + 2-Methyl-1-hydroxybutyl-TPP  (cytosol)
   Genes: AMIR_RS24825 and AMIR_RS24830
   KEGG R07603

6. rxn07435, EC 1.2.4.4
   Lipoamide + 2-Methyl-1-hydroxybutyl-TPP ⇌ TPP + S-(2-Methylbutanoyl)-dihydrolipoamide-E  (cytosol)
   Genes: AMIR_RS24825 and AMIR_RS24830
   KEGG R07604

7. rxn07433, EC 1.2.4.4
   Lipoamide + 3-Methyl-1-hydroxybutyl-TPP ⇌ TPP + S-(3-Methylbutanoyl)-dihydrolipoamide-E  (cytosol)
   Genes: AMIR_RS24825 and AMIR_RS24830
   KEGG R07602

8. rxn07430, EC 1.2.4.4
   TPP + H+ + 3-Methyl-2-oxobutanoate → CO2 + 2-Methyl-1-hydroxypropyl-TPP  (cytosol)
   Genes: AMIR_RS24825 and AMIR_RS24830
   KEGG R07599

9. rxn07432, EC 1.2.4.4
   TPP + H+ + 4MOP → CO2 + 3-Methyl-1-hydroxybutyl-TPP  (cytosol)
   Genes: AMIR_RS24825 and AMIR_RS24830
   KEGG R07601

10. 3-methylbutanoyl-CoA:enzyme N6-(dihydrolipoyl)lysine S-(3-methylbutanoyl)transferase, EC 2.3.1.168
   Dihydrolipoamide + Isovaleryl-CoA ⇌ CoA + S-(3-Methylbutanoyl)-dihydrolipoamide-E  (cytosol)
   Genes: AMIR_RS06770 and AMIR_RS24820 and AMIR_RS34590
   KEGG R04097

11. (S)-2-methylbutanoyl-CoA:enzyme N6-(dihydrolipoyl)lysine S-(2-methylbutanoyl)transferase, EC 2.3.1.168
   Dihydrolipoamide + 2-Methylbutyryl-CoA ⇌ CoA + S-(2-Methylbutanoyl)-dihydrolipoamide-E  (cytosol)
   Genes: AMIR_RS06770 and AMIR_RS24820 and AMIR_RS34590
   KEGG R03174

12. (S)-3-Hydroxy-3-methylglutaryl-CoA hydro-lyase (trans-3-methylglutaconyl-CoA-forming), EC 4.2.1.18
   HMG-CoA ⇌ H2O + 3-Methylglutaconyl-CoA  (cytosol)
   Genes: AMIR_RS06135
   KEGG R02085

13. 3-Methylcrotonoyl-CoA:carbon-dioxide ligase (ADP-forming), EC 6.4.1.4
   ATP + H2CO3 + Dimethylacryloyl-CoA ⇌ ADP + Phosphate + H+ + 3-Methylglutaconyl-CoA  (cytosol)
   Genes: (AMIR_RS30880 and AMIR_RS21105) or (AMIR_RS08605 and AMIR_RS30885)
   KEGG R04138

14. L-Isoleucine:2-oxoglutarate aminotransferase, EC 2.6.1.42
   2-Oxoglutarate + L-Isoleucine ⇌ L-Glutamate + 3MOP  (cytosol)
   Genes: AMIR_RS06800 and AMIR_RS24385
   KEGG R02199

15. L-Valine:2-oxoglutarate aminotransferase, EC 2.6.1.42, 2.6.1.6
   2-Oxoglutarate + L-Valine ⇌ L-Glutamate + 3-Methyl-2-oxobutanoate  (cytosol)
   Genes: AMIR_RS06800 and AMIR_RS24385
   KEGG R01214

16. L-Leucine:2-oxoglutarate aminotransferase, EC 2.6.1.42, 2.6.1.6, 2.6.1.67
   2-Oxoglutarate + L-Leucine ⇌ L-Glutamate + 4MOP  (cytosol)
   Genes: AMIR_RS06800 and AMIR_RS24385
   KEGG R01090

17. (S)-3-Hydroxyisobutyryl-CoA hydro-lyase, EC 4.2.1.17
   H2O + Methacrylyl-CoA ⇌ (S)-3-Hydroxyisobutyryl-CoA  (cytosol)
   Genes: AMIR_RS20505 and AMIR_RS03945 and AMIR_RS30370 and AMIR_RS33010 and AMIR_RS08860 and AMIR_RS25430 and AMIR_RS30060 and AMIR_RS08815 and AMIR_RS07750 and AMIR_RS30865 and AMIR_RS26220
   KEGG R04224

18. (S)-3-Hydroxyisobutyryl-CoA hydrolase, EC 3.1.2.4
   H2O + (S)-3-Hydroxyisobutyryl-CoA → CoA + H+ + 3-Hydroxyisobutyrate  (cytosol)
   Genes: AMIR_RS15815
   KEGG R05064

19. (2S,3S)-3-Hydroxy-2-methylbutanoyl-CoA hydro-liase, EC 4.2.1.17
   2-methyl-3-hydroxy-butyryl-CoA ⇌ H2O + Tiglyl-CoA  (cytosol)
   Genes: (AMIR_RS20505 and AMIR_RS03945 and AMIR_RS30370 and AMIR_RS33010 and AMIR_RS08860 and AMIR_RS25430 and AMIR_RS30060 and AMIR_RS08815 and AMIR_RS07750 and AMIR_RS30865 and AMIR_RS26220) or (AMIR_RS28100 and AMIR_RS21765)
   KEGG R04204

20. Methylmalonyl-CoA epimerase, EC 5.1.99.1
   L-methylmalonyl-CoA ⇌ D-methylmalonyl-CoA  (cytosol)
   Genes: AMIR_RS30260
   KEGG R02765

21. 3-Methylbutanoyl-CoA:(acceptor) 2,3-oxidoreductase, EC 1.3.8.4, 1.3.99.10, 1.3.99.3
   FADH2 + Dimethylacryloyl-CoA → FAD + H+ + Isovaleryl-CoA  (cytosol)
   Genes: AMIR_RS30875
   KEGG R04095

22. (R)-Methylmalonyl-CoA CoA-carbonylmutase, EC 5.4.99.2
   L-methylmalonyl-CoA ⇌ Succinyl-CoA  (cytosol)
   Genes: AMIR_RS11420 and AMIR_RS31815 and AMIR_RS31820
   KEGG R00833

Genes: AMIR_RS24825, AMIR_RS24830, AMIR_RS15815, AMIR_RS16380, AMIR_RS10400, AMIR_RS21765, AMIR_RS07750, AMIR_RS28100, AMIR_RS15915, AMIR_RS00240, AMIR_RS06770, AMIR_RS24820, AMIR_RS34590, AMIR_RS06135, AMIR_RS06800, AMIR_RS24385, AMIR_RS20505, AMIR_RS03945, AMIR_RS30370, AMIR_RS33010, AMIR_RS08860, AMIR_RS25430, AMIR_RS30060, AMIR_RS08815, AMIR_RS30865, AMIR_RS26220, AMIR_RS30260, AMIR_RS30875, AMIR_RS11420, AMIR_RS31815, AMIR_RS31820, AMIR_RS30880, AMIR_RS21105, AMIR_RS08605, AMIR_RS30885, AMIR_RS21760, AMIR_RS03520, AMIR_RS07755, AMIR_RS34545, AMIR_RS00845, AMIR_RS30255, AMIR_RS28095